A KEGG organism pathway
Organism: Acinetobacter baumannii TCDC-AB0715 (Prokaryotes > Bacteria > other Gammaproteobacteria > Acinetobacter)
Genes are placed on KEGG's reference pathway by orthology. The organism may not use every step.

Reactions
- L-Methionine => S-Adenosyl-L-methionine. Orthophosphate + Diphosphate + S-Adenosyl-L-methionine <=> ATP + L-Methionine + H2O (R00177, EC 2.5.1.6). Catalysed by S-adenosylmethionine synthetase: ABTW07_1782.
- 3-Dehydroshikimate => 3,5-Dehydroshikimate. 3-Dehydroshikimate + NADP+ <=> 3,5-Dehydroshikimate + NADPH + H+ (R12885, EC 1.1.1.25). Catalysed by shikimate dehydrogenase: ABTW07_3522.

The pathway described above: Biosynthesis of various plant secondary metabolites - Acinetobacter baumannii TCDC-AB0715
KEGG pathway abd00999
Class: Metabolism > Biosynthesis of other secondary metabolites
